Amino Acid Metabolism in an organism or community that the file does not name
Subsystem of SRR9205703.asm1 (Gibbons-Lab/2021_microbiome_course_data), a genome-scale metabolic model of an organism or community that the file does not name. It holds 30 reactions and 20 genes.
The model file names no subsystems; reactions are grouped by the subsystem or pathway that their identifiers have in BiGG, VMH, KEGG or MetaCyc, so a group may be only a fragment of its pathway.

- (S)-2-Acetolactate => 2-Oxo-3-hydroxyisovalerate in the cytosol. 2-Acetolactate methylmutase, encoded by k141_35_35.
- (R)-2,3-Dihydroxy-3-methylbutanoate + NADP+ <=> 2-Oxo-3-hydroxyisovalerate + H+ + NADPH in the cytosol. (R)-2,3-Dihydroxy-3-methylbutanoate:NADP+ oxidoreductase, encoded by k141_35_35.
- 2 methylbutyraldehyde + H2O + NAD+ <=> 2 methyl butanoic acid + 2 H+ + NADH in the cytosol. 2 methylbutanal dehydrogenase acid forming, no gene assigned.
- (S)-2-Acetolactate + Thiamine diphosphate <=> Hydroxy ethyl Thiamin diphosphate + Pyruvate in the cytosol. Acetolactate synthase (EC 2.2.1.6), encoded by k141_35_33.
- O-Acetyl-L-serine + Reduced thioredoxin + Thiosulfate => Acetate + L-Cysteine + Sulfite + Oxidized thioredoxin + H+ in the cytosol. O3-Acetyl-L-serine acetate-lyase (adding hydrogen sulfide), encoded by k141_2_123.
- L-Alanine + H2O + NAD+ => H+ + NADH + Ammonium + Pyruvate in the cytosol. L-alanine dehydrogenase (EC 1.4.1.1), encoded by k141_62_229. Rhea 18405, 18406; KEGG R00396; MetaNetX MNXR95687.
- 4-Phospho-L-aspartate + NADPH + H+ <=> L-Aspartate 4-semialdehyde + NADP+ + Phosphate in the cytosol. Aspartate-semialdehyde dehydrogenase, encoded by k141_42_341.
- L-Aspartate 4-semialdehyde + H+ + NADPH + Putrescine => Carboxyspermidine + H2O + NADP+ in the cytosol. Carboxyspermidine dehydrogenase (EC 1.5.1.43), encoded by k141_33_8. Rhea 34111, 34112; KEGG R09079; MetaNetX MNXR96936.
- Carboxyspermidine + H+ => CO2 + Spermidine in the cytosol. Carboxynorspermidine decarboxylase (EC 4.1.1.96), encoded by k141_33_10. Rhea 34095, 34096; KEGG R09081; MetaNetX MNXR96935.
- 2 ATP + L-Glutamine + H2O + Bicarbonate => 2 ADP + Carbamoyl phosphate + L-Glutamate + 2 H+ + Phosphate in the cytosol. Carbamoyl-phosphate synthase (glutamine-hydrolysing), encoded by k141_2_43 and k141_2_44.
- 5-O-(1-Carboxyvinyl)-3-phosphoshikimate => Chorismate + Phosphate in the cytosol. Chorismate synthase, encoded by k141_12_17.
- Acetyl-CoA + 2-Oxoglutarate + H2O + 2 H+ => CoA + 2 Hydroxybutane 1 2 4 tricarboxylate C7H7O7 in the cytosol. Homocitrate synthase, encoded by k141_35_25. MetaNetX MNXR100572.
- ATP + L-Homoserine => ADP + O-Phospho-L-homoserine + H+ in the cytosol. Homoserine kinase, encoded by k141_35_31.
- 3-Carboxy-2-hydroxy-4-methylpentanoate + NAD+ => (2S)-2-isopropyl-3-oxosuccinate + H+ + NADH in the cytosol. 3-isopropylmalate dehydrogenase, encoded by k141_35_29.
- (2S)-2-isopropyl-3-oxosuccinate + H+ => 4-Methyl-2-oxopentanoate + CO2 in the cytosol. (2S)-2-isopropyl-3-oxosuccinate decarboxylation (spontaneous), no gene assigned.
- L-Arogenate + Oxaloacetate <=> L-Aspartate + Prephenate + H+ in the cytosol. L-Aspartate 2-oxoglutarate aminotransferase, encoded by k141_13_30.
- L-Aspartate + ATP + L-Citrulline => AMP + N(omega)-(L-Arginino)succinate + Diphosphate + H+ in the cytosol. Argininosuccinate synthase, reversible, encoded by k141_27_348.
- L-Histidinol + NAD+ => H+ + L-Histidinal + NADH in the cytosol. L-Histidinol NAD oxidoreductase, encoded by k141_13_29.
- H2O + L-Histidinal + NAD+ => 2 H+ + L-Histidine + NADH in the cytosol. L-Histidinal NAD oxidoreductase, encoded by k141_13_29.
- Ornithine => Ammonium + L-Proline in the cytosol. Ornithine cyclodeaminase, encoded by k141_27_339.
- H2O + 1-(5-Phosphoribosyl)-ATP => Diphosphate + 1-(5-Phosphoribosyl)-AMP + H+ in the cytosol. Phosphoribosyl-ATP pyrophosphatase, encoded by k141_13_35.
- 2-Methylbutanoyl-CoA + Phosphate => 2 methylbutanoyl p + CoA in the cytosol. 2 oxobutanoyl coa phosphotransacetylation, no gene assigned.
- 2 methylbutanoyl p + ADP => 2 methyl butanoic acid + ATP in the cytosol. 2 methylbutanoyl p acyl kinase, encoded by k141_12_61.
- Isovaleryl-CoA + Phosphate => CoA + Isovaleryl phosphate in the cytosol. Isovaleryl coa phosphotransacetylation, no gene assigned.
- ADP + Isovaleryl phosphate => 3 methylbutanoic acid + ATP in the cytosol. Isovaleryl p acyl kinase, encoded by k141_12_61.
- Isobutyryl-CoA + Phosphate => CoA + Isobutyryl phosphate in the cytosol. Isobutyryl phosphotransacetylase, no gene assigned.
- ADP + Isobutyryl phosphate => 2 methylpropanoic acid + ATP in the cytosol. Isobutyryl p acyl kinase, encoded by k141_12_61.
- 2 methylpropanoic acid [cytosol] + H+ [cytosol] <=> 2 methylpropanoic acid [extracellular space] + H+ [extracellular space]. 2 methylpropanoic acid transport H symport, no gene assigned.
- H2O + L-Threonine O-3-phosphate <=> Phosphate + L-Threonine in the cytosol. Phospho-threonine phosphatase, no gene assigned.
- ATP + Shikimate => ADP + Shikimate 5-phosphate + H+ in the cytosol. Shikimate kinase, encoded by k141_13_174.